De Novo Triacylglycerol Biosynthesis TG(15:0/22:2(13Z,16Z)/22:4(7Z,10Z,13Z,16Z)) (SMP0089107, PW090126)

Organism: Rattus norvegicus
Category: Metabolic

Reactions
1. NADH + Dihydroxyacetone phosphate + Hydrogen Ion => NAD + Glycerol 3-phosphate; catalyst: Glycerol-3-phosphate dehydrogenase [NAD(+)], cytoplasmic (Gpd1l)
2. Pentadecanoyl-CoA + Glycerol 3-phosphate => Coenzyme A + LPA(15:0/0:0); catalyst: Glycerol-3-phosphate acyltransferase 2, mitochondrial (Gpat2)
3. Transport: LPA(15:0/0:0) [Mitochondrial Outer Membrane] => LPA(15:0/0:0) [Endoplasmic Reticulum Membrane]
4. LPA(15:0/0:0) + Docosadienoyl-CoA => Coenzyme A + PA(15:0/22:2(13Z,16Z)); catalyst: 1-acylglycerol-3-phosphate O-acyltransferase 1
5. Water + PA(15:0/22:2(13Z,16Z)) => DG(15:0/22:2(13Z,16Z)/0:0) + Phosphate; catalyst: Lipin 2
6. DG(15:0/22:2(13Z,16Z)/0:0) + Adrenoyl-CoA => Coenzyme A + TG(15:0/22:2(13Z,16Z)/22:4(7Z,10Z,13Z,16Z)); catalyst: Diacylglycerol O-acyltransferase (Dgat1)

Linked pathways
Glycolysis via Dihydroxyacetone phosphate

Proteins
Glycerol-3-phosphate dehydrogenase [NAD(+)] (Gpd1l, D3ZAP9); Glycerol-3-phosphate acyltransferase 2, mitochondrial (Gpat2, D3ZI76); 1-acylglycerol-3-phosphate O-acyltransferase 1; Lipin 2; Diacylglycerol O-acyltransferase 1 (Dgat1, Q9ERM3)

Metabolites
Adrenoyl-CoA; Coenzyme A; DG(15:0/22:2(13Z,16Z)/0:0); Dihydroxyacetone phosphate; Docosadienoyl-CoA; Glycerol 3-phosphate; Hydrogen Ion; LPA(15:0/0:0); NAD; NADH; PA(15:0/22:2(13Z,16Z)); Pentadecanoyl-CoA; Phosphate; TG(15:0/22:2(13Z,16Z)/22:4(7Z,10Z,13Z,16Z)); Water

Description
A triglyceride (TG, triacylglycerol, TAG, or triacylglyceride) is an ester derived from glycerol and three fatty acids. Triglycerides are the main constituents of body fat in humans and other animals, as well as vegetable fat. They are also present in the blood to enable the bidirectional transference of adipose fat and blood glucose from the liver, and are a major component of human skin oils (Wikipedia). De novo biosynthesis of triglycerides is also known as the phosphatidic acid pathway, and it is mainly associated with the liver and adipose tissue. All membrane-localized enzymes are coloured dark green in the image. First, dihydroxyacetone phosphate (or glycerone phosphate) from glycolysis is used by the cytosolic enzyme glycerol-3-phosphate dehydrogenase [NAD(+)] to synthesize sn-glycerol 3-phosphate. Second, the mitochondrial outer membrane enzyme glycerol-3-phosphate acyltransferase esterifies an acyl-group to the sn-1 position of sn-glycerol 3-phosphate to form 1-acyl-sn-glycerol 3-phosphate (lysophosphatidic acid or LPA). The next three steps are localized to the endoplasmic reticulum membrane. The enzyme 1-acyl-sn-glycerol-3-phosphate acyltransferase converts LPA into phosphatidic acid (1,2-diacyl-sn-glycerol 3-phosphate) by esterifying an acyl-group to the sn-2 position of the glycerol backbone. Next, magnesium-dependent phosphatidate phosphatase catalyzes the conversion of phosphatidic acid into diacylglycerol. Last, the enzyme diacylglycerol O-acyltransferase synthesizes triacylglycerol from diacylglycerol and a fatty acyl-CoA.